Lactobacillus_plantarum_WCFS1_SEED_model (yw595/SEED): Pentose phosphate pathway
Organism: Lactiplantibacillus plantarum WCFS1
5 reactions and 8 genes.

- Glyceraldehyde3-phosphate + Sedoheptulose7-phosphate <=> D-fructose-6-phosphate + D-Erythrose4-phosphate in the cytosol. Sedoheptulose-7-phosphate:D-glyceraldehyde-3-phosphate (EC 2.2.1.2), encoded by (peg.2153) or (peg.2876) or (peg.2947).
- D-fructose-6-phosphate + Glyceraldehyde3-phosphate <=> D-Xylulose5-phosphate + D-Erythrose4-phosphate in the cytosol. D-Fructose 6-phosphate:D-glyceraldehyde-3-phosphate glycolaldehyde (EC 2.2.1.1), encoded by (peg.2569) or (peg.2875) or (peg.902).
- D-Ribulose5-phosphate <=> D-Xylulose5-phosphate in the cytosol. D-Ribulose-5-phosphate 3-epimerase (EC 5.1.3.1), encoded by peg.1347.
- Glyceraldehyde3-phosphate + Sedoheptulose7-phosphate <=> ribose-5-phosphate + D-Xylulose5-phosphate in the cytosol. Sedoheptulose-7-phosphate:D-glyceraldehyde-3-phosphate (EC 2.2.1.1), encoded by (peg.2569) or (peg.2875) or (peg.902).
- NADP + beta-D-Glucose 6-phosphate <=> NADPH + H+ + 6-phospho-D-glucono-1-5-lactone in the cytosol. beta-D-Glucose-6-phosphate:NADP+ 1-oxoreductase (EC 1.1.1.49), encoded by peg.2212.

Genes: peg.2569, peg.2875, peg.902, peg.2153, peg.2876, peg.2947, peg.1347, peg.2212